Path2Models BMID000000142379: Purine metabolism
Organism: Pan paniscus
102 reactions and 172 genes.
The model assigns no subsystems; reactions are grouped by the KEGG pathway of their KEGG reaction, so a group may be only a fragment of its pathway. Arrows are two-way because the pipeline did not curate directions.

reaction | equation | compartment | EC | gene rule | PMID
ATP:pyruvate 2-O-phosphotransferase | pyruvate + ATP <-> H(+) + ADP + phosphoenolpyruvate | intracellular | 2.7.1.40 | PKLR or PKM or NME7 or NME6 or NME3 or NME4 or NME5 or LOC100994033 | -
GTP:pyruvate 2-O-phosphotransferase | H(+) + pyruvate + GTP <-> H(+) + GDP(2-) + phosphoenolpyruvate | intracellular | 2.7.1.40 | PKLR or PKM or NME7 or NME6 or NME3 or NME4 or NME5 or LOC100994033 | -
2'-Deoxyguanosine 5'-diphosphate:oxidized-thioredoxin 2'-oxidoreductase | thioredoxin + GDP(2-) <-> thioredoxin disulfide + H2O + dGDP | intracellular | 1.17.4.1 | RRM2B or RRM2 or RRM1 | -
ATP:dGMP phosphotransferase | dGDP + ADP <-> ATP + dGMP(2-) | intracellular | 2.7.4.12, 2.7.4.8 | GUK1 | -
2'-Deoxyguanosine 5'-monophosphate phosphohydrolase | H2O + dGMP(2-) <-> 2'-deoxyguanosine + phosphate | intracellular | 3.1.3.2, 3.1.3.31, 3.1.3.5, 3.1.3.6, 3.6.1.11 | NT5C1B or NT5C3B or NT5M or NT5C3A or NT5E or NT5C or NT5C2 or NT5C1A or DGUOK | -
Deoxyguanosine:orthophosphate ribosyltransferase | guanine + 2-deoxy-alpha-D-ribose 1-phosphate(2-) <-> 2'-deoxyguanosine + phosphate | intracellular | 2.4.2.1, 2.4.2.4 | PNP | -
ATP:deoxyguanosine 5'-phosphotransferase | H(+) + dGMP(2-) + ADP <-> ATP + 2'-deoxyguanosine | intracellular | 2.7.1.113, 2.7.1.74 | DGUOK or NT5C1B or NT5C3B or NT5M or NT5C3A or NT5E or NT5C or NT5C2 or NT5C1A | -
2'-Deoxyguanosine 5'-triphosphate diphosphohydrolase | H2O + dGTP(3-) <-> H(+) + diphosphate(3-) + dGMP(2-) | intracellular | 3.5.4.25, 3.6.1.-, 3.6.1.19, 3.6.1.23, 3.6.1.55, 3.6.1.56 | ITPA | -
5-phosphoribosylamine:diphosphate phospho-alpha-D-ribosyltransferase (glutamate-amidating) | H2O + L-glutamine zwitterion + 5-phosphoribosyl diphosphate <-> diphosphate(3-) + 5-phosphonato-D-ribosylaminium(1-) + L-glutamate | intracellular | 2.4.2.14 | PPAT | -
Xanthosine-5'-phosphate:L-glutamine amido-ligase (AMP-forming) | H2O + 5'-xanthylate(2-) + ATP + L-glutamine zwitterion <-> 2 H(+) + diphosphate(3-) + GMP(3-) + AMP + L-glutamate | intracellular | 6.3.4.1, 6.3.5.2 | GMPS | -
5'-Phosphoribosylformylglycinamide:L-glutamine amido-ligase (ADP-forming) | H2O + ATP + L-glutamine zwitterion + N(2)-formyl-N(1)-(5-phospho-D-ribosyl)glycinamide(2-) <-> H(+) + 2-(Formamido)-N1-(5-prime-phosphoribosyl)acetamidine + ADP + L-glutamate + phosphate | intracellular | 6.3.5.3 | PFAS | -
2-(Formamido)-N1-(5-phosphoribosyl)acetamidine cyclo-ligase (ADP-forming) | H(+) + ATP + 2-(Formamido)-N1-(5-prime-phosphoribosyl)acetamidine <-> H(+) + 5-amino-1-(5-phosphonato-D-ribosyl)imidazol-3-ium + ADP + phosphate | intracellular | 6.3.3.1 | GART | -
1-(5-phospho-D-ribosyl)-5-amino-4-imidazolecarboxylate carboxy-lyase | 2 H(+) + 5-amino-1-(5-phosphonato-D-ribosyl)imidazole-4-carboxylate <-> CO(2) + 5-amino-1-(5-phosphonato-D-ribosyl)imidazol-3-ium | intracellular | 4.1.1.21 | PAICS | -
inosine-5'-phosphate:NADP+ oxidoreductase (aminating) | 2 H(+) + GMP(3-) + NADPH <-> IMP(2-) + NH4(+) + NADP(+) | intracellular | 1.6.6.8, 1.7.1.7 | GMPR2 or GMPR | -
IMP:L-aspartate ligase (GDP-forming) | H(+) + IMP(2-) + L-aspartate(1-) + GTP <-> 2 H(+) + GDP(2-) + N(6)-(1,2-dicarboxylatoethyl)-AMP(4-) + phosphate | intracellular | 6.3.4.4 | 100992235 or ADSS2 | -
N6-(1,2-dicarboxyethyl)AMP AMP-lyase (fumarate-forming) | AMP + fumarate(2-) <-> N(6)-(1,2-dicarboxylatoethyl)-AMP(4-) | intracellular | 4.3.2.2 | ADSL | -
GDP phosphohydrolase | H2O + GDP(2-) <-> H(+) + GMP(3-) + phosphate | intracellular | 3.6.1.42, 3.6.1.5, 3.6.1.6 | ENTPD1 or ENTPD3 or ENTPD8 or ENTPD4 or ENTPD6 or CANT1 or ENTPD5 or ENTPD6 | -
Xanthosine-5'-phosphate:ammonia ligase (AMP-forming) | 2 H(+) + diphosphate(3-) + GMP(3-) + AMP <-> NH4(+) + 5'-xanthylate(2-) + ATP | intracellular | 6.3.4.1, 6.3.5.2 | GMPS | -
AMP aminohydrolase | H(+) + AMP + H2O <-> IMP(2-) + NH4(+) | intracellular | 3.5.4.17, 3.5.4.6 | AMPD2 or AMPD1 or AMPD3 | -
Inosine 5'-monophosphate phosphohydrolase | inosine + phosphate <-> IMP(2-) + H2O | intracellular | 3.1.3.1, 3.1.3.31, 3.1.3.5 | NT5C1B or NT5C3B or NT5M or NT5C3A or NT5E or NT5C or NT5C2 or NT5C1A | -
IDP phosphohydrolase | H2O + IDP <-> H(+) + IMP(2-) + phosphate | intracellular | 3.1.3.2, 3.1.3.31, 3.6.1.15, 3.6.1.42, 3.6.1.5, 3.6.1.6, 3.6.1.9, 3.6.4.9 | ENTPD1 or ENTPD3 or ENTPD8 or ENTPD4 or ENTPD6 or CANT1 or ENTPD5 or ENTPD6 or NUDT16 | -
IMP:NAD+ oxidoreductase | H(+) + NADH(2-) + 5'-xanthylate(2-) <-> IMP(2-) + H2O + NAD(+) | intracellular | 1.1.1.205 | IMPDH2 or IMPDH1 | -
IMP:diphosphate phospho-D-ribosyltransferase | hypoxanthine + 5-phosphoribosyl diphosphate <-> diphosphate(3-) + IMP(2-) | intracellular | 2.4.2.8 | HPRT1 | -
Inosine 5'-triphosphate pyrophosphohydrolase | H2O + ITP(3-) <-> H(+) + diphosphate(3-) + IMP(2-) | intracellular | 3.6.1.-, 3.6.1.19, 3.6.1.8 | ITPA | -
IMP 1,2-hydrolase (decyclizing) | IMP(2-) + H2O <-> 5-formamido-1-(5-phospho-D-ribosyl)imidazole-4-carboxamide(2-) | intracellular | 2.1.2.3, 3.5.4.10 | ATIC | -
10-Formyltetrahydrofolate:5'-phosphoribosyl-5-amino-4-imidazolecarboxamide formyltransferase | 10-formyltetrahydrofolate(2-) + 5-amino-1-(5-phospho-D-ribosyl)imidazole-4-carboxamide(2-) <-> 5-formamido-1-(5-phospho-D-ribosyl)imidazole-4-carboxamide(2-) + (6S)-5,6,7,8-tetrahydrofolate | intracellular | 2.1.2.3 | ATIC or MTHFD1L or MTHFD1 or GART | -
5-formaminoimidazole-4-carboxamide-1-beta-D-ribofuranosyl 5'-monophosphate synthetase | ATP + 5-amino-1-(5-phospho-D-ribosyl)imidazole-4-carboxamide(2-) + formate <-> 5-formamido-1-(5-phospho-D-ribosyl)imidazole-4-carboxamide(2-) + ADP + phosphate | intracellular | 6.3.4.- | ATIC | -
10-Formyltetrahydrofolate:5'-phosphoribosylglycinamide formyltransferase | H(+) + N(2)-formyl-N(1)-(5-phospho-D-ribosyl)glycinamide(2-) + (6S)-5,6,7,8-tetrahydrofolate <-> 10-formyltetrahydrofolate(2-) + N(1)-(5-phospho-D-ribosyl)glycinamide(1-) | intracellular | 2.1.2.2 | GART or MTHFD1L or MTHFD1 or ATIC | -
5-Phospho-D-ribosylamine:glycine ligase (ADP-forming) | H(+) + N(1)-(5-phospho-D-ribosyl)glycinamide(1-) + ADP + phosphate <-> glycine + ATP + 5-phosphonato-D-ribosylaminium(1-) | intracellular | 6.3.4.13 | GART | -
5'-Inosinate phosphoribohydrolase | hypoxanthine + D-ribose 5-phosphate <-> IMP(2-) + H2O | intracellular | 3.2.2.12 | HPRT1 | -
ATP diphosphate-lyase (cyclizing; 3',5'-cyclic-AMP-forming) | ATP <-> diphosphate(3-) + 3',5'-cyclic AMP(1-) | intracellular | 4.6.1.1 | ADCY9 or ADCY10 or ADCY4 or ADCY7 or ADCY1 or ADCY5 or ADCY6 or ADCY2 or ADCY8 or ADCY3 | -
adenosine 3',5'-phosphate 5'-nucleotidohydrolase | H2O + 3',5'-cyclic AMP(1-) <-> H(+) + AMP | intracellular | 3.1.4.17, 3.1.4.53 | PDE4D or PDE3B or PDE8A or PDE8B or PDE10A or PDE4B or PDE4C or PDE1A or LOC100982736 or PDE7B or PDE1C or PDE2A or PDE3A or PDE7A or PDE1B or PDE4A | -
ATP:polynucleotide adenylyltransferase | ATP + A 3'-phosphopolynucleotide <-> diphosphate(3-) + A 3'-phosphopolynucleotide | intracellular | 2.7.7.19, 2.7.7.48, 2.7.7.6 | POLR1B or POLR2G or POLR2K or POLR3A or POLR3C or POLR2B or POLR1F or POLR3E or AMMECR1L or POLR3B or 100969777 or POLR2F or POLR3F or POLR3G or POLR1A or POLR3D or POLR2C or POLR2A or POLR1H or POLR2H or POLR3K or POLR1C or POLR1E or POLR3H or POLR3GL or POLR2I or POLR2E | -
polyribonucleotide:phosphate adenylyltransferase | A 3'-phosphopolynucleotide + phosphate <-> A 3'-phosphopolynucleotide + ADP | intracellular | 2.7.7.8 | LOC100967419 or PNPT1 | -
polyribonucleotide:phosphate guanylyltransferase | A 3'-phosphopolynucleotide + phosphate <-> GDP(2-) + A 3'-phosphopolynucleotide | intracellular | 2.7.7.8 | LOC100967419 or PNPT1 | -
GTP:RNA guanylyltransferase (DNA-directed) | A 3'-phosphopolynucleotide + GTP <-> diphosphate(3-) + A 3'-phosphopolynucleotide | intracellular | 2.7.7.48, 2.7.7.6 | POLR1B or POLR2G or POLR2K or POLR3A or POLR3C or POLR2B or POLR1F or POLR3E or AMMECR1L or POLR3B or 100969777 or POLR2F or POLR3F or POLR3G or POLR1A or POLR3D or POLR2C or POLR2A or POLR1H or POLR2H or POLR3K or POLR1C or POLR1E or POLR3H or POLR3GL or POLR2I or POLR2E | -
Deoxyadenosine 5'-triphosphate:DNA deoxynucleotidyltransferase (DNA-directed) | diphosphate(3-) + DNA <-> dATP + DNA | intracellular | 2.7.7.7 | POLA1 or POLE3 or POLA2 or POLD2 or POLE4 or POLE2 or PRIM2 or POLD4 or POLD1 or POLD3 or POLE or PRIM1 or REV3L or POLG or POLG2 | -
ATP:dADP phosphotransferase | ATP + dADP <-> dATP + ADP | intracellular | 2.7.4.6 | NME7 or NME6 or NME3 or NME4 or NME5 or LOC100994033 or PKLR or PKM | -
dATP:pyruvate 2-O-phosphotransferase | pyruvate + dATP <-> H(+) + dADP + phosphoenolpyruvate | intracellular | 2.7.1.40 | PKLR or PKM or NME7 or NME6 or NME3 or NME4 or NME5 or LOC100994033 | -
2'-Deoxyadenosine 5'-diphosphate:oxidized-thioredoxin 2'-oxidoreductase | thioredoxin + ADP <-> thioredoxin disulfide + H2O + dADP | intracellular | 1.17.4.1 | RRM2B or RRM2 or RRM1 | -
ATP:dAMP phosphotransferase | dADP + ADP <-> ATP + dAMP | intracellular | 2.7.4.11, 2.7.4.3 | AK4 or LOC100981094 or AK5 or AK2 or AK7 or AK1 | -
2'-Deoxyadenosine 5'-monophosphate phosphohydrolase | H2O + dAMP <-> 2'-deoxyadenosine + phosphate | intracellular | 3.1.3.5 | NT5C1B or NT5C3B or NT5M or NT5C3A or NT5E or NT5C or NT5C2 or NT5C1A | -
Deoxyadenosine aminohydrolase | H(+) + H2O + 2'-deoxyadenosine <-> NH4(+) + 2'-deoxyinosine | intracellular | 3.5.4.17, 3.5.4.4 | ADA | -
Deoxyinosine:orthophosphate ribosyltransferase | hypoxanthine + 2-deoxy-alpha-D-ribose 1-phosphate(2-) <-> phosphate + 2'-deoxyinosine | intracellular | 2.4.2.1, 2.4.2.4 | PNP | -
Adenosine aminohydrolase | H(+) + H2O + adenosine <-> NH4(+) + inosine | intracellular | 3.5.4.4 | ADA | -
inosine:phosphate alpha-D-ribosyltransferase | hypoxanthine + alpha-D-ribose 1-phosphate(2-) <-> inosine + phosphate | intracellular | 2.4.2.1, 2.4.2.15, 2.4.2.44 | PNP | -
Guanine aminohydrolase | H(+) + H2O + guanine <-> NH4(+) + 9H-xanthine | intracellular | 3.5.4.3 | GDA | -
Xanthine:oxygen oxidoreductase | hydrogen peroxide + 7,9-dihydro-1H-purine-2,6,8(3H)-trione <-> 9H-xanthine + H2O + dioxygen | intracellular | 1.17.3.2 | XDH | -
Hypoxanthine:oxygen oxidoreductase | H2O + hypoxanthine + dioxygen <-> 9H-xanthine + hydrogen peroxide | intracellular | 1.17.1.4, 1.17.3.2, 1.2.3.11 | XDH | -
Xanthosine:orthophosphate ribosyltransferase | 9H-xanthine + alpha-D-ribose 1-phosphate(2-) <-> xanthosine + phosphate | intracellular | 2.4.2.-, 2.4.2.1 | PNP | -
Xanthosine 5'-phosphate phosphohydrolase | H2O + 5'-xanthylate(2-) <-> xanthosine + phosphate | intracellular | 3.1.3.5 | NT5C1B or NT5C3B or NT5M or NT5C3A or NT5E or NT5C or NT5C2 or NT5C1A | -
XMP:pyrophosphate phosphoribosyltransferase | 9H-xanthine + 5-phosphoribosyl diphosphate <-> diphosphate(3-) + 5'-xanthylate(2-) | intracellular | 2.4.2.22, 2.4.2.8 | HPRT1 | -
AMP:diphosphate phospho-D-ribosyltransferase | adenine + 5-phosphoribosyl diphosphate <-> diphosphate(3-) + AMP | intracellular | 2.4.2.7, 2.4.2.8 | APRT | -
GMP:diphosphate 5-phospho-alpha-D-ribosyltransferase | guanine + 5-phosphoribosyl diphosphate <-> diphosphate(3-) + GMP(3-) | intracellular | 2.4.2.22, 2.4.2.7, 2.4.2.8 | HPRT1 or APRT | -
Guanosine 5'-monophosphate phosphohydrolase | guanosine + phosphate <-> GMP(3-) + H2O | intracellular | 3.1.3.1, 3.1.3.2, 3.1.3.25, 3.1.3.31, 3.1.3.5, 3.1.3.6, 3.6.1.11 | NT5C1B or NT5C3B or NT5M or NT5C3A or NT5E or NT5C or NT5C2 or NT5C1A | -
ATP:GMP phosphotransferase | H(+) + GMP(3-) + ATP <-> GDP(2-) + ADP | intracellular | 2.7.4.8 | GUK1 | -
guanosine-3',5'-bis(diphosphate) 3'-diphosphohydrolase | H(+) + guanosine 3',5'-bis(diphosphate) + H2O <-> diphosphate(3-) + GDP(2-) | intracellular | 3.1.7.2 | HDDC3 | -
GTP phosphohydrolase | H(+) + H2O + GTP <-> H(+) + GDP(2-) + phosphate | intracellular | 3.6.1.15, 3.6.1.3, 3.6.1.5, 3.6.5.-, 3.6.5.1, 3.6.5.2, 3.6.5.3, 3.6.5.4, 3.6.5.5, 3.6.5.6, 3.6.5.n1 | ENTPD1 or ENTPD3 or ENTPD8 | -
ATP:GDP phosphotransferase | H(+) + GTP + ADP <-> ATP + GDP(2-) | intracellular | 2.7.4.6, 2.7.4.8 | NME7 or NME6 or NME3 or NME4 or NME5 or LOC100994033 or PKLR or PKM | -
GTP diphosphate-lyase (cyclizing; 3',5'-cyclic-GMP-forming) | diphosphate(3-) + 3',5'-cyclic GMP(1-) <-> GTP | intracellular | 4.6.1.1, 4.6.1.2 | GUCY2C or GUCY2D or LOC100980358 or NPR1 or GUCY2F or GUCY1B1 or GUCY1A1 or GUCY1A2 or NPR2 or ADCY9 or ADCY10 or ADCY4 or ADCY7 or ADCY1 or ADCY5 or ADCY6 or ADCY2 or ADCY8 or ADCY3 | -
Deoxyguanosine 5'-triphosphate:DNA deoxynucleotidyltransferase (DNA-directed) | diphosphate(3-) + DNA <-> dGTP(3-) + DNA | intracellular | 2.7.7.7 | POLA1 or POLE3 or POLA2 or POLD2 or POLE4 or POLE2 or PRIM2 or POLD4 or POLD1 or POLD3 or POLE or PRIM1 or REV3L or POLG or POLG2 | -
ATP:dGDP phosphotransferase | H(+) + ATP + dGDP <-> dGTP(3-) + ADP | intracellular | 2.7.4.6 | NME7 or NME6 or NME3 or NME4 or NME5 or LOC100994033 or PKLR or PKM | -
dGTP:pyruvate 2-O-phosphotransferase | pyruvate + dGTP(3-) <-> H(+) + dGDP + phosphoenolpyruvate | intracellular | 2.7.1.40 | PKLR or PKM or NME7 or NME6 or NME3 or NME4 or NME5 or LOC100994033 | -
ATP:sulfate adenylyltransferase | H(+) + ATP + sulfate <-> diphosphate(3-) + adenosine 5'-phosphosulfate | intracellular | 2.7.7.4 | PAPSS2 or PAPSS1 | -
ATP:adenylylsulfate 3'-phosphotransferase | H(+) + 3'-phosphoadenosine-5'-phosphosulfate + ADP <-> adenosine 5'-phosphosulfate + ATP | intracellular | 2.7.1.25 | PAPSS2 or PAPSS1 or BPNT2 or BPNT1 | -
GTP diphosphohydrolase (diphosphate-forming) | H2O + GTP <-> H(+) + diphosphate(3-) + GMP(3-) | intracellular | 3.5.4.25, 3.6.1.19, 3.6.1.55, 3.6.1.8, 3.6.1.9 | ITPA | -
Guanosine 3',5'-cyclic phosphate 5'-nucleotidohydrolase | H2O + 3',5'-cyclic GMP(1-) <-> H(+) + GMP(3-) | intracellular | 3.1.4.17, 3.1.4.35 | PDE6G or PDE4D or PDE3B or PDE8A or PDE8B or PDE10A or PDE4B or PDE9A or PDE6A or PDE4C or PDE6H or PDE1A or LOC100982736 or 100988192 or PDE7B or PDE1C or PDE2A or PDE6D or PDE3A or PDE6C or PDE5A or PDE7A or PDE1B or PDE4A | -
P1,P4-bis(5'-guanosyl)-tetraphosphate guanylylhydrolase | 2 H(+) + GMP(3-) + GTP <-> P(1),P(4)-bis(5'-guanosyl) tetraphosphate(4-) + H2O | intracellular | 3.6.1.17 | NUDT2 | -
XTP pyrophosphohydrolase | H(+) + diphosphate(3-) + 5'-xanthylate(2-) <-> XTP(3-) + H2O | intracellular | 3.6.1.-, 3.6.1.19 | ITPA | -
P1,P4-Bis(5'-nucleosyl)-tetraphosphate nucleotidohydrolase | H2O + XppppX <-> H(+) + XTP(3-) + 5'-xanthylate(2-) | intracellular | 3.6.1.17 | NUDT2 | -
2'-Deoxyinosine-5'-triphosphate pyrophosphohydrolase | dITP + H2O <-> H(+) + diphosphate(3-) + dIMP | intracellular | 3.6.1.-, 3.6.1.19 | ITPA | -
dIDP + H2O <=> 2'-Deoxyinosine 5'-phosphate + Orthophosphate | dIDP + H2O <-> dIMP + phosphate | intracellular | 3.6.1.64 | NUDT16 | -
1-(5'-Phosphoribosyl)-5-amino-4-imidazolecarboxamide:pyrophosphate phosphoribosyltransferase | 5-phosphoribosyl diphosphate + 5-amino-4-imidazolecarboxyamide <-> diphosphate(3-) + 5-amino-1-(5-phospho-D-ribosyl)imidazole-4-carboxamide(2-) | intracellular | 2.4.2.7 | APRT | -
1-(5'-Phosphoribosyl)-5-amino-4-(N-succinocarboxamide)-imidazole AMP-lyase | (2S)-2-[5-amino-1-(5-O-phosphonato-beta-D-ribosyl)imidazole-4-carboxamido]succinate <-> 5-amino-1-(5-phospho-D-ribosyl)imidazole-4-carboxamide(2-) + fumarate(2-) | intracellular | 4.3.2.2 | ADSL | -
hypoxanthine:NAD+ oxidoreductase | H2O + hypoxanthine + NAD(+) <-> H(+) + NADH(2-) + 9H-xanthine | intracellular | 1.1.1.204, 1.17.1.4 | XDH | -
xanthine:NAD+ oxidoreductase | H(+) + NADH(2-) + 7,9-dihydro-1H-purine-2,6,8(3H)-trione <-> 9H-xanthine + H2O + NAD(+) | intracellular | 1.1.1.204, 1.17.1.4 | XDH | -
urate,NADH:oxygen oxidoreductase (5-hydroxyisourate forming) | H(+) + NADH(2-) + dioxygen + 7,9-dihydro-1H-purine-2,6,8(3H)-trione <-> 5-hydroxyisouric acid + H2O + NAD(+) | intracellular | 1.14.13.113 | LOC100985922 | -
Urate:oxygen oxidoreductase | H2O + dioxygen + 7,9-dihydro-1H-purine-2,6,8(3H)-trione <-> 5-hydroxyisouric acid + hydrogen peroxide | intracellular | 1.7.3.3 | LOC100985922 | -
5-hydroxyisourate amidohydrolase | H(+) + 5-hydroxy-2-oxo-4-ureido-2,5-dihydro-1H-imidazole-5-carboxylate <-> 5-hydroxyisouric acid + H2O | intracellular | 3.5.2.17 | 100983107 | -
Deoxyadenosine:orthophosphate ribosyltransferase | adenine + 2-deoxy-alpha-D-ribose 1-phosphate(2-) <-> 2'-deoxyadenosine + phosphate | intracellular | 2.4.2.1, 2.4.2.4 | PNP | -
ATP:deoxyadenosine 5'-phosphotransferase | H(+) + dAMP + ADP <-> ATP + 2'-deoxyadenosine | intracellular | 2.7.1.74, 2.7.1.76 | NT5C1B or NT5C3B or NT5M or NT5C3A or NT5E or NT5C or NT5C2 or NT5C1A | -
ATP:D-ribose-5-phosphate diphosphotransferase | H(+) + AMP + 5-phosphoribosyl diphosphate <-> ATP + D-ribose 5-phosphate | intracellular | 2.7.6.1 | PRPS1 or PRPS2 or PRPS1L1 | -
D-Ribose 1,5-phosphomutase | alpha-D-ribose 1-phosphate(2-) <-> D-ribose 5-phosphate | intracellular | 5.4.2.2, 5.4.2.7 | PGM2 or PGM1 | -
ADP-ribose ribophosphohydrolase | H2O + ADP-D-ribose <-> 2 H(+) + AMP + D-ribose 5-phosphate | intracellular | 3.6.1.-, 3.6.1.13, 3.6.1.21, 3.6.1.53 | NUDT5 or ADPRM or NUDT9 | -
1-(5-Phosphoribosyl)-5-amino-4-carboxyimidazole:L-aspartate ligase (ADP-forming) | H(+) + (2S)-2-[5-amino-1-(5-O-phosphonato-beta-D-ribosyl)imidazole-4-carboxamido]succinate + ADP + phosphate <-> ATP + L-aspartate(1-) + 5-amino-1-(5-phosphonato-D-ribosyl)imidazole-4-carboxylate | intracellular | 6.3.2.6 | PAICS | -
ATP phosphohydrolase | H2O + ATP <-> H(+) + ADP + phosphate | intracellular | 3.6.3.6 | ENTPD1 or ENTPD3 or ENTPD8 or ENTPD2 or NTPCR | -
ATP:ADP phosphatransferase | ATP + ADP <-> ATP + ADP | intracellular | 2.4.2.12, 2.7.4.6, 3.6.4.10 | NME7 or NME6 or NME3 or NME4 or NME5 or LOC100994033 or PKLR or PKM | -
ADP phosphohydrolase | H2O + ADP <-> H(+) + AMP + phosphate | intracellular | 3.1.3.1, 3.1.3.10, 3.1.3.2, 3.1.3.26, 3.1.3.31, 3.1.3.49, 3.1.3.8, 3.1.4.1, 3.1.4.16, 3.1.4.37, 3.6.1.1, 3.6.1.15, 3.6.1.18, 3.6.1.22, 3.6.1.42, 3.6.1.5, 3.6.1.53, 3.6.1.6, 3.6.1.9, 3.6.3.32, 3.6.4.2, 3.6.4.9 | ENTPD1 or ENTPD3 or ENTPD8 | -
ATP:AMP phosphotransferase | AMP + ATP <-> 2 ADP | intracellular | 2.7.4.3 | AK4 or LOC100981094 or AK5 or AK2 or AK7 or AK1 | -
ATP:adenosine 5'-phosphotransferase | H(+) + AMP + ADP <-> adenosine + ATP | intracellular | 2.7.1.20, 2.7.1.74 | ADK or DCK or NT5C1B or NT5C3B or NT5M or NT5C3A or NT5E or NT5C or NT5C2 or NT5C1A | -
Adenosine 5'-monophosphate phosphohydrolase | adenosine + phosphate <-> AMP + H2O | intracellular | 3.1.3.1, 3.1.3.2, 3.1.3.31, 3.1.3.5, 3.1.3.6, 3.6.1.11, 3.6.1.5, 3.6.1.9 | NT5C1B or NT5C3B or NT5M or NT5C3A or NT5E or NT5C or NT5C2 or NT5C1A or ADK or DCK | -
Adenosine:phosphate alpha-D-ribosyltransferase | adenosine + phosphate <-> adenine + alpha-D-ribose 1-phosphate(2-) | intracellular | 2.4.2.1, 2.4.2.28 | PNP | -
Adenosine ribohydrolase | H2O + adenosine <-> adenine + beta-D-ribose | intracellular | 3.2.2.1, 3.2.2.7, 3.2.2.8 | PNP | -
guanosine:phosphate alpha-D-ribosyltransferase | guanine + alpha-D-ribose 1-phosphate(2-) <-> guanosine + phosphate | intracellular | 2.4.2.1, 2.4.2.15 | PNP | -
Allantoate amidinohydrolase | H2O + allantoate <-> urea + (-)-ureidoglycolate | intracellular | 3.5.3.4 | ALLC | -
guanosine 3'-diphosphate 5'-triphosphate 5'-phosphohydrolase | 2 H(+) + guanosine 3',5'-bis(diphosphate) + phosphate <-> H(+) + guanosine 3'-diphosphate 5'-triphosphate + H2O | intracellular | 3.6.1.11, 3.6.1.40 | PRUNE1 | -
3'-phosphoadenylyl-sulfate sulfohydrolase | H2O + 3'-phosphoadenosine-5'-phosphosulfate <-> 2 H(+) + adenosine 3',5'-bisphosphate + sulfate | intracellular | 2.8.2.-, 3.6.1.9, 3.6.2.2 | ENPP3 or ENPP1 | -
P1,P4-bis(5'-adenosyl)-tetraphosphate adenylohydrolase | 2 H(+) + AMP + ATP <-> P(1),P(4)-bis(5'-adenosyl) tetraphosphate(4-) + H2O | intracellular | 3.6.1.17, 3.6.1.61 | NUDT2 | -
ATP:dIDP phosphotransferase | dIDP + ATP <-> dITP + ADP | intracellular | 2.7.4.6 | NME7 or NME6 or NME3 or NME4 or NME5 or LOC100994033 | -
P1,P3-bis(5'-adenosyl)-triphosphate adenylohydrolase | H2O + P(1),P(3)-bis(5'-adenosyl) triphosphate(4-) <-> 2 H(+) + AMP + ADP | intracellular | 3.6.1.29 | FHIT | -
ATP:IDP phosphotransferase | H(+) + ATP + IDP <-> ITP(3-) + ADP | intracellular | 2.7.4.6 | NME7 or NME6 or NME3 or NME4 or NME5 or LOC100994033 | -
ITP phosphohydrolase | H2O + ITP(3-) <-> H(+) + phosphate + IDP | intracellular | 3.1.3.2, 3.6.1.15, 3.6.1.28, 3.6.1.3, 3.6.1.5, 3.6.1.6, 3.6.1.9, 3.6.4.1, 3.6.4.13, 3.6.4.2, 3.6.4.8, 3.6.4.9, 3.6.5.3, 3.6.5.6 | ENTPD1 or ENTPD3 or ENTPD8 | -

Genes: PKLR, PKM, NME7, NME6, NME3, NME4, NME5, LOC100994033, PRPS1, PRPS2, PRPS1L1, PGM2, PGM1, RRM2B, RRM2, RRM1, XDH, PPAT, GART, MTHFD1L, MTHFD1, ATIC, ADSL, PAICS, LOC100967419, PNPT1, PDE4D, PDE3B, PDE8A, PDE8B, PDE10A, PDE4B, PDE4C, PDE1A, LOC100982736, PDE7B, PDE1C, PDE2A, PDE3A, PDE7A, PDE1B, PDE4A, ADCY9, ADCY10, ADCY4, ADCY7, ADCY1, ADCY5, ADCY6, ADCY2, ADCY8, ADCY3, POLR1B, POLR2G, POLR2K, POLR3A, POLR3C, POLR2B, POLR1F, POLR3E, AMMECR1L, POLR3B, 100969777, POLR2F, POLR3F, POLR3G, POLR1A, POLR3D, POLR2C, POLR2A, POLR1H, POLR2H, POLR3K, POLR1C, POLR1E, POLR3H, POLR3GL, POLR2I, POLR2E, POLA1, POLE3, POLA2, POLD2, POLE4, POLE2, PRIM2, POLD4, POLD1, POLD3, POLE, PRIM1, REV3L, POLG, POLG2, ENTPD1, ENTPD3, ENTPD8, ENTPD2, NTPCR, AK4, LOC100981094, AK5, AK2, AK7, AK1, 100992235, ADSS2, AMPD2, AMPD1, AMPD3, NT5C1B, NT5C3B, NT5M, NT5C3A, NT5E, NT5C, NT5C2, NT5C1A, ADK, DCK, APRT, ADA, PNP, ENTPD4, ENTPD6, CANT1, ENTPD5, NUDT16, GMPR2, GMPR, IMPDH2, IMPDH1, GMPS, HPRT1, GUK1, GDA, ALLC, LOC100985922, 100983107, HDDC3, PRUNE1, DGUOK, GUCY2C, GUCY2D, LOC100980358, NPR1, GUCY2F, GUCY1B1, GUCY1A1, GUCY1A2, NPR2, PDE6G, PDE9A, PDE6A, PDE6H, 100988192, PDE6D, PDE6C, PDE5A, PAPSS2, PAPSS1, BPNT2, BPNT1, ENPP3, ENPP1, PFAS, ITPA, NUDT2, NUDT5, ADPRM, NUDT9, FHIT